1123523.3 (emmamglass/PATHGENN): Alanine, aspartate and glutamate metabolism
Organism: Staphylococcus aureus subsp. aureus 11819-97
17 reactions and 22 genes.
The model file names no subsystems; reactions are grouped by the subsystem or pathway that their identifiers have in BiGG, VMH, KEGG or MetaCyc, so a group may be only a fragment of its pathway.
Gene identifiers with a prefix, such as sac:SACOL1519, appear to be sequence matches in KEGG and can belong to other species.

1. ASNN, EC 3.5.1.1, 3.5.1.38
   L-Asparagine + H2O → NH3 + L-Aspartate  (cytosol)
   Genes: sac:SACOL1519 or lec:LGMK_02530

2. ARGSS, EC 6.3.4.5
   ATP + L-Aspartate + Citrulline → L-Argininosuccinate + PPi + AMP + 2 H+  (cytosol)
   Genes: suz:MS7_0916

3. 2-(Nomega-L-arginino)succinate arginine-lyase (fumarate-forming), EC 4.3.2.1
   L-Argininosuccinate ⇌ L-Arginine + Fumarate  (cytosol)
   Genes: cbol:CGC65_22565 or suz:MS7_0915

4. 2-oxoglutarate-glutamate aminotransferase, EC 2.6.1.1
   2-Oxoglutarate + L-Aspartate ⇌ L-Glutamate + Oxaloacetate  (cytosol)
   Genes: tphg:FUT81_09625

5. Glucosamine--Fructose-6-Phosphate Aminotransferase (Isomerizing), EC 2.6.1.16
   L-Glutamine + D-fructose-6-phosphate ⇌ L-Glutamate + D-Glucosamine phosphate  (cytosol)
   Genes: sam:MW2080

6. (S)-1-Pyrroline-5-Carboxylate:Nadp+ Oxidoreductase, EC 1.5.1.12
   2 H2O + NADP + 1-Pyrroline-5-carboxylate ⇌ NADPH + L-Glutamate + H+  (cytosol)
   Genes: let:O77CONTIG1_03057 or sau:SA2341

7. 1-Pyrroline-5-Carboxylate Dehydrogenase, EC 1.5.1.12
   2 H2O + NAD + 1-Pyrroline-5-carboxylate ⇌ NADH + L-Glutamate + H+  (cytosol)
   Genes: let:O77CONTIG1_03057 or sau:SA2341

8. Gaba Transaminase, EC 2.6.1.19
   2-Oxoglutarate + GABA ⇌ 4-Oxobutanoate + L-Glutamate  (cytosol)
   Genes: suz:MS7_2609

9. GOGAT, EC 1.4.1.13
   NADP + 2 L-Glutamate ⇌ NADPH + 2-Oxoglutarate + L-Glutamine + H+  (cytosol)
   Genes: suz:MS7_0445 or suz:MS7_0446

10. Glutamate Dehydrogenase 2, EC 1.4.1.3, 1.4.1.4
   H2O + NADP + L-Glutamate ⇌ NADPH + NH3 + 2-Oxoglutarate + H+  (cytosol)
   Genes: suz:MS7_0445 or suz:MS7_0446

11. L-Glutamate:NAD+ oxidoreductase (deaminating), EC 1.4.1.2, 1.4.1.3, 1.4.1.4
   H2O + NAD + L-Glutamate ⇌ NADH + NH3 + 2-Oxoglutarate + H+  (cytosol)
   Genes: sau:SA0819

12. 2-Oxoglutaramate amidohydrolase, EC 3.5.1.-, 3.5.1.111, 3.5.1.3
   2-Oxoglutaramate + H2O ⇌ NH3 + 2-Oxoglutarate  (cytosol)
   Genes: suz:MS7_2046

13. GLUN, EC 3.5.1.2, 3.5.1.38, 6.3.5.4
   H2O + L-Glutamine → NH3 + L-Glutamate  (cytosol)
   Genes: haxi:HAALTHF_04080n or sau:SA1045 or suz:MS7_1160

14. Glutamate-Ammonia Ligase, EC 6.3.1.2
   ATP + NH3 + L-Glutamate → ADP + Phosphate + L-Glutamine + H+  (cytosol)
   Genes: sam:MW1192

15. 2-Oxosuccinamate amidohydrolase, EC 3.5.1.-, 3.5.1.3
   2-Oxosuccinamate + H2O ⇌ NH3 + Oxaloacetate  (cytosol)
   Genes: suz:MS7_2046

16. L-Alanine:NAD+ oxidoreductase (deaminating), EC 1.4.1.1
   H2O + NAD + L-Alanine ⇌ NADH + NH3 + Pyruvate + H+  (cytosol)
   Genes: ave:Arcve_0937 or sau:SA1272 or sah:SaurJH1_1800

17. Alanine--Glyoxylate Aminotransferase, EC 2.6.1.44
   L-Alanine + Glyoxalate ⇌ Pyruvate + Glycine  (cytosol)
   Genes: zdf:AN401_02935

Genes: sam:MW2080, sac:SACOL1519, lec:LGMK_02530, let:O77CONTIG1_03057, sau:SA2341, suz:MS7_2609, haxi:HAALTHF_04080n, sau:SA1045, suz:MS7_1160, ave:Arcve_0937, sau:SA1272, sah:SaurJH1_1800, suz:MS7_0445, suz:MS7_0446, suz:MS7_0916, sau:SA0819, tphg:FUT81_09625, zdf:AN401_02935, suz:MS7_2046, cbol:CGC65_22565, suz:MS7_0915, sam:MW1192